Ubiquinone and other terpenoid-quinone biosynthesis in Levilactobacillus zymae DSM 19395
Subsystem of Lactobacillus zymae DSM 19395 (Tjmoutinho/Lactobacillus), a genome-scale metabolic model of Levilactobacillus zymae DSM 19395. It holds 7 reactions and 4 genes.
The model file names no subsystems; reactions are grouped by the subsystem or pathway that their identifiers have in BiGG, VMH, KEGG or MetaCyc, so a group may be only a fragment of its pathway.

reaction | equation | compartment | EC | gene rule | PMID
rxn00527_c: L-Tyrosine:2-oxoglutarate aminotransferase | 2-Oxoglutarate + L-Tyrosine ⇌ L-Glutamate + p-hydroxyphenylpyruvate | cytosol | 2.6.1.1, 2.6.1.5, 2.6.1.57 | (1423817_._3_._peg_._2008 or 1423817_._3_._peg_._2154 or 1423817_._3_._peg_._930) or 1423817_._3_._peg_._698 | -
rxn03395_c: S-adenosyl-L-methionine:3-(all-trans-octaprenyl)benzene-1,2-diol 2-O-methyltransferase | S-Adenosyl-L-methionine + 2-Octaprenyl-6-hydroxyphenol → S-Adenosyl-homocysteine + H+ + 2-Octaprenyl-6-methoxyphenol | cytosol | 2.1.1.222 | - | -
rxn03893_c: all-trans-octaprenyl-diphosphate:4-hydroxybenzoate 3-octaprenyltransferase | 4-Hydroxybenzoate + Farnesylfarnesylgeraniol → PPi + H+ + 3-Octaprenyl-4-hydroxybenzoate | cytosol | 2.5.1.-, 2.5.1.39 | - | -
rxn03393_c: 3-octaprenyl-4-hydroxybenzoate carboxy-lyase | H+ + 3-Octaprenyl-4-hydroxybenzoate → CO2 + 2-Octaprenylphenol | cytosol | 4.1.1.- | - | -
rxn03397_c | S-Adenosyl-L-methionine + 2-Octaprenyl-6-methoxy-1,4-benzoquinone → S-Adenosyl-homocysteine + H+ + 2-Octaprenyl-3-methyl-6-methoxy-1,4-benzoquinone | cytosol | 2.1.1.201 | - | -
rxn04139_c: 2-Octaprenyl-3-methyl-6-methoxy-1,4-benzoquinone ,NADPH2:oxygen oxidoreductase | NADPH + O2 + H+ + 2-Octaprenyl-3-methyl-6-methoxy-1,4-benzoquinone → H2O + NADP + 2-Octaprenyl-3-methyl-5-hydroxy-6-methoxy-1,4-benzoquinone | cytosol | 1.14.13.- | - | -
rxn11946_c: 3-demethylubiquinone-9 3-o-methyltransferase | S-Adenosyl-L-methionine + 2-Octaprenyl-3-methyl-5-hydroxy-6-methoxy-1,4-benzoquinone → S-Adenosyl-homocysteine + H+ + Ubiquinone-8 | cytosol | 2.1.1.64 | - | -